One subsystem of MD3 (SystemsBioinformatics/pub-data), a genome-scale metabolic model of an organism or community that the file does not name: 5 reactions and 3 genes.

1. 1-deoxy-D-xylulose 5-phosphate:thiol sulfurtransferase (ThiG)
   1-deoxy-D-xylulose 5-phosphate + Iminoglycine + Thiamine biosynthesis intermediate 5 → 2-[(2R,5Z)-2-Carboxy-4-methylthiazol-5(2H)-ylidene]ethyl phosphate + 2 H2O + H+ + Thiamine biosynthesis intermediate 1  (cytosol)
   Genes: BP3597

2. Thiazole tautomerase (TenI)
   2-[(2R,5Z)-2-Carboxy-4-methylthiazol-5(2H)-ylidene]ethyl phosphate → 4-Methyl-5-[2-(phosphonooxy)ethyl]-1,3-thiazole-2-carboxylate  (cytosol)
   Genes: BP0316

3. Thiamine-phosphate diphoshorylase
   2-Methyl-4-amino-5-hydroxymethylpyrimidine diphosphate + 4-Methyl-5-[2-(phosphonooxy)ethyl]-1,3-thiazole-2-carboxylate + 2 H+ → CO2 + Diphosphate + Thiamin monophosphate  (cytosol)
   Genes: BP0316

4. ThiS adenylyltransferase sulfur carrier protein
   ATP + H+ + Thiamine biosynthesis intermediate 1 → Thiamine biosynthesis intermediate 4 + Diphosphate  (cytosol)
   Genes: BP3690

5. Thiamine biosynthesis step ThiI
   Thiamine biosynthesis intermediate 4 + IscS with bound sulfur + Nicotinamide adenine dinucleotide phosphate - reduced → AMP + Thiamine biosynthesis intermediate 2 + Nicotinamide adenine dinucleotide phosphate + Thiamine biosynthesis intermediate 5  (cytosol)
   Genes: BP3690

Subsystem: Cofactor biosynthesis: Thiamine (B1)